Fatty acid biosynthesis in Corynebacterium jeikeium
Subsystem of 38289.55 (emmamglass/PATHGENN), a genome-scale metabolic model of Corynebacterium jeikeium. It holds 34 reactions and 14 genes.
The model file names no subsystems; reactions are grouped by the subsystem or pathway that their identifiers have in BiGG, VMH, KEGG or MetaCyc, so a group may be only a fragment of its pathway.
The model names genes by KEGG entries, such as coa:DR71_1675. These are probably homologs, not this organism's own genes.

reaction | equation | compartment | EC | gene rule | PMID
3-Oxo-Dodecanoyl-[Acyl-Carrier Protein] Reductase | D-3-Hydroxydodecanoyl-[acp] + NADP ⇌ 3-oxododecanoyl-acp + NADPH | cytosol | 1.1.1.100, 2.3.1.85, 2.3.1.86 | coa:DR71_1675 or coa:DR71_715 or ccn:H924_10500 or kco:BWI95_16305 or asz:ASN_1928 | -
3-oxo-dodecanoyl-[acyl-carrier protein] synthase | Decanoyl-ACP + Malonyl-acyl-carrierprotein- ⇌ CO2 + 3-oxododecanoyl-acp + ACP | cytosol | 2.3.1.179, 2.3.1.180, 2.3.1.41 | coa:DR71_1675 or ccn:H924_10500 | -
3-oxoacyl-[acyl-carrier-protein] synthase | Myristoyl-ACP + Malonyl-acyl-carrierprotein- ⇌ 3-oxohexadecanoyl-acp + ACP + CO2 | cytosol | 2.3.1.179, 2.3.1.180, 2.3.1.41 | coa:DR71_1675 or ccn:H924_10500 | -
(3R)-3-Hydroxypalmitoyl-[acyl-carrier-protein]:NADP+ oxidoreductase | R-3-hydroxypalmitoyl-acyl-carrierprotein- + NADP + 2 H+ ⇌ NADPH + 3-oxohexadecanoyl-acp | cytosol | 1.1.1.100, 2.3.1.85, 2.3.1.86 | coa:DR71_1675 or coa:DR71_715 or ccn:H924_10500 or kco:BWI95_16305 or asz:ASN_1928 | -
Acetoacetyl-[Acyl-Carrier Protein] Synthase | Acetyl-ACP + Malonyl-acyl-carrierprotein- ⇌ Acetoacetyl-ACP + CO2 + ACP | cytosol | 2.3.1.179, 2.3.1.180, 2.3.1.41 | coa:DR71_1675 or ccn:H924_10500 | -
(3R)-3-Hydroxybutanoyl-[acyl-carrier protein]:NADP+ oxidoreductase | (R)-3-Hydroxybutanoyl-[acyl-carrier protein] + NADP ⇌ NADPH + Acetoacetyl-ACP | cytosol | 1.1.1.100, 2.3.1.85, 2.3.1.86 | coa:DR71_1675 or coa:DR71_715 or ccn:H924_10500 or kco:BWI95_16305 or asz:ASN_1928 | -
3-Oxoacyl-[Acyl-Carrier-Protein] Synthase Homolog | hexadecanoyl-acp + H+ + Malonyl-acyl-carrierprotein- ⇌ 3-Oxostearoyl-[acp] + CO2 + ACP | cytosol | 2.3.1.-, 2.3.1.179, 2.3.1.41 | coa:DR71_1675 or ccn:H924_10500 | -
Beta-Ketoacyl-Acp Synthetase | Dodecanoyl-ACP + Malonyl-acyl-carrierprotein- ⇌ CO2 + 3-oxotetradecanoyl-acp + ACP | cytosol | 2.3.1.179, 2.3.1.180, 2.3.1.41 | coa:DR71_1675 or ccn:H924_10500 | -
3-Oxo-Meristoyl-[Acyl-Carrier Protein] Reductase | HMA + NADP ⇌ 3-oxotetradecanoyl-acp + NADPH | cytosol | 1.1.1.100, 2.3.1.85, 2.3.1.86 | coa:DR71_1675 or coa:DR71_715 or ccn:H924_10500 or kco:BWI95_16305 or asz:ASN_1928 | -
FabD | H+ + Malonyl-CoA + ACP ⇌ CoA + Malonyl-acyl-carrierprotein- | cytosol | 2.3.1.39, 2.3.1.85, 2.3.1.86 | coa:DR71_1675 or ccn:H924_10500 | -
3-oxo-decanoyl-[acyl-carrier protein] synthase | Octanoyl-ACP + Malonyl-acyl-carrierprotein- ⇌ 3-oxodecanoyl-acp + CO2 + ACP | cytosol | 2.3.1.179, 2.3.1.180, 2.3.1.41 | coa:DR71_1675 or ccn:H924_10500 | -
(3R)-3-Hydroxydecanoyl-[acyl-carrier-protein]:NADP+ oxidoreductase | (R)-3-Hydroxydecanoyl-[acyl-carrier protein] + NADP ⇌ NADPH + H+ + 3-oxodecanoyl-acp | cytosol | 1.1.1.100, 2.3.1.85, 2.3.1.86 | coa:DR71_1675 or coa:DR71_715 or ccn:H924_10500 or kco:BWI95_16305 or asz:ASN_1928 | -
3-oxoacyl-[acyl-carrier-protein] synthase III, beta-ketoacyl-ACP synthase III / 3-ketoacyl-acyl carrier protein synthase III (KAS III) | Acetyl-CoA + ACP ⇌ CoA + Acetyl-ACP | cytosol | 2.3.1.179, 2.3.1.180, 2.3.1.38 | coa:DR71_1675 or ccn:H924_10500 | -
3-oxo-hexanoyl-[acyl-carrier protein] synthase | Butyryl-ACP + Malonyl-acyl-carrierprotein- ⇌ 3-Oxohexanoyl-[acp] + CO2 + ACP | cytosol | 2.3.1.179, 2.3.1.180, 2.3.1.41 | coa:DR71_1675 or ccn:H924_10500 | -
3-Hydroxyhexanoyl-[Acyl-Carrier Protein] Reductase | NADP + D-3-Hydroxyhexanoyl-[acp] ⇌ NADPH + 3-Oxohexanoyl-[acp] | cytosol | 1.1.1.100, 2.3.1.85, 2.3.1.86 | coa:DR71_1675 or coa:DR71_715 or ccn:H924_10500 or kco:BWI95_16305 or asz:ASN_1928 | -
3-oxo-octanoyl-[acyl-carrier protein] synthase | H+ + Hexanoyl-ACP + Malonyl-acyl-carrierprotein- ⇌ CO2 + 3-oxooctanoyl-acp + ACP | cytosol | 2.3.1.179, 2.3.1.180, 2.3.1.41 | coa:DR71_1675 or ccn:H924_10500 | -
(3R)-3-Hydroxyoctanoyl-[acyl-carrier-protein]:NADP+ oxidoreductase | (R)-3-Hydroxyoctanoyl-[acyl-carrier protein] + NADP ⇌ 3-oxooctanoyl-acp + NADPH + H+ | cytosol | 1.1.1.100, 2.3.1.85, 2.3.1.86 | coa:DR71_1675 or coa:DR71_715 or ccn:H924_10500 or kco:BWI95_16305 or asz:ASN_1928 | -
Trans Dodec-2-Enoyl-[Acp] Reductase | Dodecanoyl-ACP + NAD ⇌ (2E)-Dodecenoyl-[acp] + NADH + 2 H+ | cytosol | 1.3.1.9, 2.3.1.86 | coa:DR71_1675 or ccn:H924_10500 | -
Fatty-Acid Synthase | D-3-Hydroxydodecanoyl-[acp] ⇌ H2O + (2E)-Dodecenoyl-[acp] | cytosol | 2.3.1.85, 2.3.1.86, 4.2.1.58 | coa:DR71_1675 or ccn:H924_10500 | -
2enoyl-acp reductase (c10:0) | Decanoyl-ACP + NAD ⇌ (2E)-Decenoyl-[acp] + NADH + 2 H+ | cytosol | 1.3.1.9, 2.3.1.86 | coa:DR71_1675 or ccn:H924_10500 | -
Fatty-Acid Synthase | (R)-3-Hydroxydecanoyl-[acyl-carrier protein] ⇌ H2O + H+ + (2E)-Decenoyl-[acp] | cytosol | 2.3.1.85, 2.3.1.86, 4.2.1.58 | coa:DR71_1675 or ccn:H924_10500 | -
Fatty-Acid Synthase | (R)-3-Hydroxyoctanoyl-[acyl-carrier protein] ⇌ (2E)-Octenoyl-[acp] + H2O | cytosol | 2.3.1.85, 2.3.1.86, 4.2.1.58 | coa:DR71_1675 or ccn:H924_10500 | -
Trans Oct-2-Enoyl-[Acp] Reductase | Octanoyl-ACP + NAD ⇌ NADH + H+ + (2E)-Octenoyl-[acp] | cytosol | 1.3.1.9, 2.3.1.86 | coa:DR71_1675 or ccn:H924_10500 | -
Fatty-Acid Synthase | HMA ⇌ (2E)-Tetradecenoyl-[acp] + H2O | cytosol | 2.3.1.85, 2.3.1.86, 4.2.1.59 | coa:DR71_1675 or ccn:H924_10500 | -
C-acyltransferase(decarboxylating, oxoacyl- and enoyl-reducing) | NAD + Myristoyl-ACP ⇌ NADH + 2 H+ + (2E)-Tetradecenoyl-[acp] | cytosol | 1.3.1.9, 2.3.1.86 | coa:DR71_1675 or ccn:H924_10500 | -
2enoyl-acp reductase (c16:0) | NAD + hexadecanoyl-acp ⇌ (2E)-Hexadecenoyl-[acp] + NADH + H+ | cytosol | 1.3.1.9, 2.3.1.86 | coa:DR71_1675 or ccn:H924_10500 | -
Fatty-Acid Synthase | 2 H+ + R-3-hydroxypalmitoyl-acyl-carrierprotein- ⇌ H2O + (2E)-Hexadecenoyl-[acp] | cytosol | 2.3.1.85, 2.3.1.86, 4.2.1.61 | coa:DR71_1675 or ccn:H924_10500 | -
Trans Hex-2-Enoyl-[Acp]-Reductase | Hexanoyl-ACP + NAD ⇌ (2E)-Hexenoyl-[acp] + NADH + H+ | cytosol | 1.3.1.9, 2.3.1.86 | coa:DR71_1675 or ccn:H924_10500 | -
Fatty-Acid Synthase | D-3-Hydroxyhexanoyl-[acp] ⇌ H2O + (2E)-Hexenoyl-[acp] | cytosol | 2.3.1.85, 2.3.1.86, 4.2.1.58 | coa:DR71_1675 or ccn:H924_10500 | -
2enoyl-acp reductase (c4:0) | Butyryl-ACP + NAD ⇌ But-2-enoyl-[acyl-carrier protein] + NADH + 2 H+ | cytosol | 1.3.1.9, 2.3.1.86 | coa:DR71_1675 or ccn:H924_10500 | -
Crotonoyl-[Acyl-Carrier-Protein] Hydratase | (R)-3-Hydroxybutanoyl-[acyl-carrier protein] ⇌ H2O + But-2-enoyl-[acyl-carrier protein] | cytosol | 4.2.1.58 | coa:DR71_1675 or ccn:H924_10500 | -
ACCOACr | ATP + Acetyl-CoA + H2CO3 → ADP + Phosphate + H+ + Malonyl-CoA | cytosol | 6.4.1.2 | lfr:LC40_0226 or coa:DR71_624 or coa:DR71_1562 | -
Oleoyl-[acyl-carrier-protein] hydrolase | H2O + hexadecanoyl-acp → Palmitate + ACP | cytosol | 2.3.1.85, 3.1.2.14 | - | -
Acyl-Coenzyme A Ligase | ATP + CoA + Palmitate → PPi + AMP + H+ + Palmitoyl-CoA | cytosol | 6.2.1.3 | coa:DR71_1348 or rop:ROP_71400 or bli:BL01325 or thep:DYI95_009135 or coa:DR71_425 or pcay:FRD00_02415 | -

Genes: coa:DR71_1675, coa:DR71_715, ccn:H924_10500, kco:BWI95_16305, asz:ASN_1928, coa:DR71_1348, rop:ROP_71400, bli:BL01325, thep:DYI95_009135, coa:DR71_425, pcay:FRD00_02415, lfr:LC40_0226, coa:DR71_624, coa:DR71_1562